menaquinol-4 biosynthesis I in Roseicyclus elongatus
Subsystem of Roseibacterium-elongatum (paromita98/RECONSTRUCTION-OF-GENOME-SCALE-METABOLIC-MODEL), a genome-scale metabolic model of Roseicyclus elongatus. It holds 3 reactions and 1 gene.

- S-Adenosyl-L-methionine + Demethylphylloquinone → H+ + S-Adenosyl-homocysteine + Vitamin K1 in the cytosol. rxn04674 (EC 2.1.1.163), encoded by NZ_CP004372_1_1295038_1295823.
- S-Adenosyl-L-methionine + 2-Demethylmenaquinol 8 → H+ + S-Adenosyl-homocysteine + Menaquinol 8 in the cytosol. S-adenosylmethione:2-demthylmenaquinole methyltransferase (menaquinone 8) (EC 2.1.1.163), encoded by NZ_CP004372_1_1295038_1295823.
- S-Adenosyl-L-methionine + 2-[(2E,6E,10E,14E,18E)-3,7,11,15,19,23-hexamethyltetracosa-2,6,10,14,18,22-hexaen-1-yl]naphthalene-1,4-diol → H+ + S-Adenosyl-homocysteine + Menaquinol6 in the cytosol. RXN-9220 (EC 2.1.1.163), encoded by NZ_CP004372_1_1295038_1295823.